One subsystem of SRR9206191.asm1 (Gibbons-Lab/2021_microbiome_course_data), a genome-scale metabolic model of an organism or community that the file does not name: 11 reactions and 4 genes.
The model file names no subsystems; reactions are grouped by the subsystem or pathway that their identifiers have in BiGG, VMH, KEGG or MetaCyc, so a group may be only a fragment of its pathway.

reaction | equation | compartment | EC | gene rule | PMID
TNT nitroreductase 4 Hydroxylamino 2 6 dinitrotoluene | H+ + 2 Nicotinamide adenine dinucleotide phosphate - reduced + 2 4 6 Trinitrotoluene => 4 Hydroxylamino 2 6 dinitrotoluene + H2O + 2 Nicotinamide adenine dinucleotide phosphate | cytosol | - | k141_32_69 | -
2 4 6 dinitrotoluene meisenheimer dihydrideTNT derived hydroxylamines condensation | 4 Hydroxylamino 2 6 dinitrotoluene + 2 4 6 trinitrotoluene Meisenheimer dihydride complex => N N bis 3 5 dinitrotolyl amine + H2O + Nitrite | cytosol | - | none (spontaneous) | -
N N bis 3 5 dinitrotolyl  amine extrusion pump | N N bis 3 5 dinitrotolyl amine [cytosol] + H+ [periplasm] => N N bis 3 5 dinitrotolyl amine [extracellular space] + H+ [cytosol] | several | - | k141_35_130 and k141_35_131 and k141_35_132 | -
TNT nitroreductase 4 Hydroxylamino 2 6 dinitrotoluene | H+ + 2 Nicotinamide adenine dinucleotide - reduced + 2 4 6 Trinitrotoluene => 4 Hydroxylamino 2 6 dinitrotoluene + H2O + 2 Nicotinamide adenine dinucleotide | cytosol | - | k141_32_69 | -
TNT nitroreductase 2 Hydroxylamino 4 6 dinitrotoluene | H+ + 2 Nicotinamide adenine dinucleotide phosphate - reduced + 2 4 6 Trinitrotoluene => 2 Hydroxylamino 4 6 dinitrotoluene + H2O + 2 Nicotinamide adenine dinucleotide phosphate | cytosol | - | k141_32_69 | -
2 4 6 dinitrotoluene meisenheimer dihydrideTNT derived hydroxylamines condensation | 2 Hydroxylamino 4 6 dinitrotoluene + 2 4 6 trinitrotoluene Meisenheimer dihydride complex => N 2 methyl 3 5 dinitrophenyl 4 methyl 3 5 dinitroaniline + H2O + Nitrite | cytosol | - | none (spontaneous) | -
N  2 methyl 3 5 dinitrophenyl  4 methyl 3 5 dinitroaniline extrusion pump | N 2 methyl 3 5 dinitrophenyl 4 methyl 3 5 dinitroaniline [cytosol] + H+ [periplasm] => N 2 methyl 3 5 dinitrophenyl 4 methyl 3 5 dinitroaniline [extracellular space] + H+ [cytosol] | several | - | k141_35_130 and k141_35_131 and k141_35_132 | -
TNT nitroreductase 2 Hydroxylamino 4 6 dinitrotoluene | H+ + 2 Nicotinamide adenine dinucleotide - reduced + 2 4 6 Trinitrotoluene => 2 Hydroxylamino 4 6 dinitrotoluene + H2O + 2 Nicotinamide adenine dinucleotide | cytosol | - | k141_32_69 | -
TNT nitroreductase Meisenheimer monohydride complex forming | H+ + Nicotinamide adenine dinucleotide phosphate - reduced + 2 2 4 6 Trinitrotoluene => Nicotinamide adenine dinucleotide phosphate + 2 2 4 6 Trinitrotoluene Meisenheimer monohydride complex | cytosol | - | - | -
TNT nitroreductase Meisenheimer dihydride complex forming | H+ + Nicotinamide adenine dinucleotide phosphate - reduced + 2 2 4 6 Trinitrotoluene Meisenheimer monohydride complex => Nicotinamide adenine dinucleotide phosphate + 2 2 4 6 trinitrotoluene Meisenheimer dihydride complex | cytosol | - | - | -
2 4 6 trinitrotoluene extrusion pump | H+ [periplasm] + 2 4 6 Trinitrotoluene [cytosol] => H+ [cytosol] + 2 4 6 Trinitrotoluene [extracellular space] | several | - | k141_35_130 and k141_35_131 and k141_35_132 | -

Subsystem: Xenobiotic tolerance